Mergem of  translated to metanetx (mergem v1.1.0) (natJimenez/eukaryo_methods): sulfide oxidation IV (metazoa)
Organism: an organism or community that the file does not name
3 reactions and 4 genes.

reaction | equation | compartment | EC | gene rule | PMID
MNXR104649: sulfite oxidase | sulfite + oxygen + H2O => hydrogen peroxide + sulfate | cytosol | - | gp_EGW__ONE____TWO____FIVE____TWO____ONE______FOUR____SIX______ONE__ | -
MNXR184117: sulfide-glutathione quinone oxidoreductase | hydrogen sulfide + glutathione + an electron-transfer quinone => S-sulfanylglutathione + an electron-transfer quinol | cytosol | - | gp_EGV__NINE____THREE____SIX____SIX____ZERO______FOUR____SIX______ONE__ | -
MNXR170613: thiosulfate sulfurtransferase | S-sulfanylglutathione + sulfite + H+ => glutathione + thiosulfate | cytosol | - | gp_EGW__ONE____TWO____SEVEN____FOUR____ZERO______FOUR____SIX______ONE__ or gp_EGW__ONE____TWO____SEVEN____FOUR____ONE______FOUR____SIX______ONE__ | -